filtered-Reactions.tbl (DriesClose/Validation-PaRMMoSaHN): D-galactose degradation I (Leloir pathway)
Organism: an organism or community that the file does not name
10 reactions and 4 genes.

1. UDPglucose 4-epimerase, EC 5.1.3.2
   UDP-glucose <=> UDP-galactose  (cytosol)
   Genes: KMAKEL_04515
   MetaNetX MNXR105057

2. UDP-N-acetyl-D-glucosamine 4-epimerase, EC 5.1.3.7
   UDP-N-acetylglucosamine <=> UDP-N-acetyl-D-galactosamine  (cytosol)
   Genes: KMAKEL_04515
   KEGG R00418; MetaNetX MNXR105027

3. alpha-D-Glucose 1-phosphate 1,6-phosphomutase, EC 5.4.2.2, 2.7.5.1
   Glucose-1-phosphate <=> D-glucose-6-phosphate  (cytosol)
   Genes: KMAKEL_12635
   KEGG R08639; MetaNetX MNXR102548

4. D-Ribose 1,5-phosphomutase, EC 5.4.2.7, 2.7.5.6
   Ribose 1-phosphate <=> ribose-5-phosphate  (cytosol)
   Genes: KMAKEL_08225 or KMAKEL_12635
   MetaNetX MNXR106810

5. D-glucose 1-epimerase, EC 5.1.3.3
   D-Glucose <=> beta-D-Glucose  (cytosol)
   Genes: KMAKEL_19030

6. dTDPglucose 4-epimerase, EC 5.1.3.2
   dTDPglucose <=> dTDP-galactose  (cytosol)
   Genes: KMAKEL_04515
   KEGG R02984; MetaNetX MNXR107867

7. alpha-D-Hexose 1-phosphate 1,6-phosphomutase, EC 5.4.2.2, 2.7.5.1
   alpha-D-Hexose 1-phosphate <=> alpha-D-Hexose 6-phosphate  (cytosol)
   Genes: KMAKEL_12635
   KEGG R03319; MetaNetX MNXR108091

8. aldose-1-epimerase, EC 5.1.3.3
   beta D-Galactose <=> Galactose  (cytosol)
   Genes: KMAKEL_19030
   MetaNetX MNXR99987

9. alpha-D-glucose 1,6-phosphomutase, EC 5.4.2.2, 2.7.5.1
   Glucose-1-phosphate <=> beta-D-Glucose 6-phosphate  (cytosol)
   Genes: KMAKEL_12635

10. D-Ribose 1,5-phosphomutase, EC 5.4.2.7, 2.7.5.6
   Ribose 1-phosphate <=> alpha-D-Ribose 5-phosphate  (cytosol)
   Genes: KMAKEL_08225 or KMAKEL_12635

Genes: KMAKEL_04515, KMAKEL_12635, KMAKEL_08225, KMAKEL_19030